One subsystem of EMBL GEMs Cutibacterium granulosum DSM 20700, a genome-scale metabolic model of Cutibacterium granulosum DSM 20700: 108 reactions and 88 genes.
The model file names no subsystems; reactions are grouped by the subsystem or pathway that their identifiers have in BiGG, VMH, KEGG or MetaCyc, so a group may be only a fragment of its pathway.

1. 4-amino-4-deoxychorismate synthase, EC 2.6.1.85
   Chorismate + L-Glutamine → 4-amino-4-deoxychorismate + L-Glutamate  (cytosol)

2. 4-aminobenzoate synthase, EC 4.1.3.38
   4-amino-4-deoxychorismate → 4-Aminobenzoate + H+ + Pyruvate  (cytosol)
   Genes: WP_021103339.1 or WP_081672449.1

3. Dihydropteroate synthase, EC 2.5.1.15
   4-Aminobenzoate + 6-hydroxymethyl-dihydropterin pyrophosphate → Dihydropteroate + Diphosphate  (cytosol)
   Genes: WP_021104052.1

4. Dihydrofolate synthase, EC 6.3.2.17
   ATP + Dihydropteroate + L-Glutamate → ADP + 7,8-Dihydrofolate + H+ + Phosphate  (cytosol)
   Genes: WP_021104356.1

5. Dihydrofolate reductase, EC 1.5.1.3
   7,8-Dihydrofolate + H+ + NADPH ⇌ NADP+ + 5,6,7,8-Tetrahydrofolate  (cytosol)
   Genes: WP_021104420.1

6. 1-deoxy-D-xylulose 5-phosphate synthase, EC 2.2.1.7
   Glyceraldehyde 3-phosphate + H+ + Pyruvate → CO2 + 1-deoxy-D-xylulose 5-phosphate  (cytosol)
   Genes: WP_021103259.1

7. 1-deoxy-D-xylulose reductoisomerase, EC 1.1.1.267
   1-deoxy-D-xylulose 5-phosphate + H+ + NADPH → 2-C-methyl-D-erythritol 4-phosphate + NADP+  (cytosol)
   Genes: dxr

8. 2-C-methyl-D-erythritol 4-phosphate cytidylyltransferase, EC 2.7.7.60
   2-C-methyl-D-erythritol 4-phosphate + CTP + H+ → 4-(cytidine 5'-diphospho)-2-C-methyl-D-erythritol + Diphosphate  (cytosol)
   Genes: WP_021103947.1

9. 4-(cytidine 5'-diphospho)-2-C-methyl-D-erythritol kinase, EC 2.7.1.148
   4-(cytidine 5'-diphospho)-2-C-methyl-D-erythritol + ATP → 2-phospho-4-(cytidine 5'-diphospho)-2-C-methyl-D-erythritol + ADP + H+  (cytosol)
   Genes: WP_021104829.1

10. 2-C-methyl-D-erythritol 2,4-cyclodiphosphate synthase, EC 4.6.1.12
   2-phospho-4-(cytidine 5'-diphospho)-2-C-methyl-D-erythritol → 2-C-methyl-D-erythritol 2,4-cyclodiphosphate + CMP  (cytosol)
   Genes: WP_036957759.1

11. 2C-methyl-D-erythritol 2,4 cyclodiphosphate dehydratase
   2-C-methyl-D-erythritol 2,4-cyclodiphosphate + NADH → 1-hydroxy-2-methyl-2-(E)-butenyl 4-diphosphate + H2O + NAD+  (cytosol)
   Genes: WP_021104655.1

12. 1-hydroxy-2-methyl-2-(E)-butenyl 4-diphosphate reductase (dmpp), EC 1.17.1.2
   H+ + 1-hydroxy-2-methyl-2-(E)-butenyl 4-diphosphate + NADH → Dimethylallyl diphosphate + H2O + NAD+  (cytosol)
   Genes: WP_021104333.1 or WP_036978382.1

13. Dimethylallyltranstransferase, EC 2.5.1.1
   Dimethylallyl diphosphate + Isopentenyl diphosphate → Geranyl diphosphate + Diphosphate  (cytosol)
   Genes: WP_021104200.1 or WP_021104293.1

14. Geranyltranstransferase, EC 2.5.1.10
   Geranyl diphosphate + Isopentenyl diphosphate → Farnesyl diphosphate + Diphosphate  (cytosol)
   Genes: WP_021104200.1 or WP_021104293.1 or WP_021104584.1

15. Heme O synthase, EC 2.5.1.-
   Farnesyl diphosphate + H2O + Protoheme → Heme O + Diphosphate  (cytosol)

16. Octaprenyl pyrophosphate synthase, EC 2.5.1.90
   Farnesyl diphosphate + 5 Isopentenyl diphosphate → All-trans-Octaprenyl diphosphate + 5 Diphosphate  (cytosol)
   Genes: WP_021104200.1

17. 1,4-dihydroxy-2-naphthoate octaprenyltransferase
   1,4-Dihydroxy-2-naphthoate + All-trans-Octaprenyl diphosphate → 2-Demethylmenaquinone 8 + CO2 + H+ + Diphosphate  (cytosol)
   Genes: WP_021104170.1

18. 1-hydroxy-2-methyl-2-(E)-butenyl 4-diphosphate reductase (ipdp), EC 1.17.1.2
   H+ + 1-hydroxy-2-methyl-2-(E)-butenyl 4-diphosphate + NADH → H2O + Isopentenyl diphosphate + NAD+  (cytosol)
   Genes: WP_021104333.1 or WP_036978382.1

19. Glutamyl-tRNA synthetase, EC 6.1.1.24
   ATP + L-Glutamate + TRNA (Glu) → AMP + L-Glutamyl-tRNA(Glu) + Diphosphate  (cytosol)
   Genes: WP_036977306.1 or WP_081672574.1

20. Glutamyl-tRNA reductase, EC 1.2.1.70
   L-Glutamyl-tRNA(Glu) + H+ + NADPH → L-Glutamate 1-semialdehyde + NADP+ + TRNA (Glu)  (cytosol)
   Genes: WP_036977726.1

21. Glutamate-1-semialdehyde aminotransferase, EC 5.4.3.8
   L-Glutamate 1-semialdehyde ⇌ 5-Amino-4-oxopentanoate  (cytosol)
   Genes: WP_021104076.1

22. Porphobilinogen synthase, EC 4.2.1.24
   2 5-Amino-4-oxopentanoate → H+ + 2 H2O + Porphobilinogen  (cytosol)
   Genes: WP_021104078.1

23. Hydroxymethylbilane synthase, EC 4.3.1.8
   H2O + 4 Porphobilinogen → Hydroxymethylbilane + 4 Ammonium  (cytosol)
   Genes: WP_081672498.1

24. Uroporphyrinogen-III synthase, EC 4.2.1.75
   Hydroxymethylbilane → H2O + Uroporphyrinogen III  (cytosol)
   Genes: WP_021104079.1 or WP_021104095.1

25. Uroporphyrinogen methyltransferase, EC 2.1.1.107
   2 S-Adenosyl-L-methionine + Uroporphyrinogen III → 2 S-Adenosyl-L-homocysteine + Dihydrosirohydrochlorin + H+  (cytosol)
   Genes: WP_021104079.1 or WP_021104776.1

26. Sirohydrochlorin dehydrogenase (NAD), EC 1.3.1.76
   Dihydrosirohydrochlorin + NAD+ → H+ + NADH + Sirohydrochlorin  (cytosol)
   Genes: WP_021104776.1

27. Sirohydrochlorin ferrochelatase, EC 4.99.1.4
   Fe2+ + Sirohydrochlorin → 3 H+ + Siroheme  (cytosol)
   Genes: WP_021104776.1

28. SHCHD3
   Dihydrosirohydrochlorin + NAD+ → H+ + NADH + Sirohydrochlorin 2  (cytosol)
   Genes: WP_021104776.1

29. Uroporphyrinogen decarboxylase (uroporphyrinogen III), EC 4.1.1.37
   4 H+ + Uroporphyrinogen III → 4 CO2 + Coproporphyrinogen III  (cytosol)
   Genes: WP_021104082.1

30. Coproporphyrinogen oxidase (O2 required), EC 1.3.3.3
   Coproporphyrinogen III + 2 H+ + O2 → 2 CO2 + 2 H2O + Protoporphyrinogen IX  (cytosol)
   Genes: WP_081672404.1

31. Protoporphyrinogen oxidase (aerobic), EC 1.3.3.4
   1.5 O2 + Protoporphyrinogen IX → 3 H2O + Protoporphyrin  (cytosol)
   Genes: WP_021103420.1 or WP_021103539.1

32. Ferrochelatase, EC 4.99.1.1
   Fe2+ + Protoporphyrin → 2 H+ + Protoheme  (cytosol)

33. O-Phospho-4-hydroxy-L-threonine:2-oxoglutarate aminotransferase, EC 2.6.1.52
   L-Glutamate + 2-Oxo-3-hydroxy-4-phosphobutanoate ⇌ 2-Oxoglutarate + O-Phospho-4-hydroxy-L-threonine  (cytosol)
   Genes: WP_021104806.1

34. 2-oxoglutarate decarboxylase, EC 4.1.1.71
   2-Oxoglutarate + H+ + Thiamine diphosphate → CO2 + Succinate semialdehyde-thiamin diphosphate anion  (cytosol)
   Genes: WP_081672542.1

35. 2-succinyl-6-hydroxy-2,4-cyclohexadiene 1-carboxylate synthase
   Isochorismate + Succinate semialdehyde-thiamin diphosphate anion → 2-Succinyl-6-hydroxy-2,4-cyclohexadiene-1-carboxylate + Pyruvate + Thiamine diphosphate  (cytosol)
   Genes: WP_081672542.1

36. O-succinylbenzoate-CoA synthase, EC 4.2.1.113
   2-Succinyl-6-hydroxy-2,4-cyclohexadiene-1-carboxylate → H2O + O-Succinylbenzoate  (cytosol)
   Genes: WP_036957808.1

37. O-succinylbenzoate-CoA ligase, EC 6.2.1.26
   ATP + CoA + O-Succinylbenzoate → AMP + Diphosphate + O-Succinylbenzoyl-CoA  (cytosol)
   Genes: WP_021103026.1

38. Naphthoate synthase, EC 4.1.3.36
   O-Succinylbenzoyl-CoA → CoA + 1,4-Dihydroxy-2-naphthoate  (cytosol)
   Genes: WP_036976905.1

39. Acidphosphatase, EC 3.1.3.2
   2 H2O + Thiamine diphosphate → H+ + 2 Phosphate + Thiamin  (cytosol)

40. 4-Hydroxy-L-threonine synthase, EC 4.2.3.1
   H2O + O-Phospho-4-hydroxy-L-threonine → 4-Hydroxy-L-threonine + Phosphate  (cytosol)
   Genes: WP_021103426.1

41. 4-Hydroxy-L-threonine kinase, EC 2.7.1
   4-Hydroxy-L-threonine + ATP → ADP + H+ + O-Phospho-4-hydroxy-L-threonine  (cytosol)

42. L-aspartate oxidase, EC 1.5.99
   L-Aspartate + Fumarate → H+ + Iminoaspartate + Succinate  (cytosol)
   Genes: WP_051167134.1

43. Quinolinate synthase, EC 2.5.1.72
   Dihydroxyacetone phosphate + Iminoaspartate → 2 H2O + Phosphate + Quinolinate  (cytosol)

44. Nicotinate-nucleotide diphosphorylase (carboxylating), EC 2.4.2.19
   2 H+ + 5-Phospho-alpha-D-ribose 1-diphosphate + Quinolinate → CO2 + Nicotinate D-ribonucleotide + Diphosphate  (cytosol)
   Genes: WP_021103110.1

45. Biotin synthase, EC 2.8.1.6
   Dethiobiotin + 2 Sulfur ⇌ Biotin + Hydrogen sulfide  (cytosol)
   Genes: WP_036978551.1

46. Cobinamide adenyltransferase, EC 2.5.1.17
   ATP + Cobinamide + H+ ⇌ Adenosyl cobinamide + Inorganic triphosphate  (cytosol)
   Genes: WP_021104774.1

47. Cob(I)alamin adenosyltransferase, EC 2.5.1.17
   ATP + Cob(I)alamin + H+ ⇌ Adenosylcobalamin + Inorganic triphosphate  (cytosol)
   Genes: WP_021104774.1

48. Cobinamide adenyltransferase
   ATP + Cobinamide + H2O → Adenosyl cobinamide + Phosphate + Diphosphate  (cytosol)

49. Cob(I)alamin adenosyltransferase, EC 2.5.1.17
   ATP + Cob(I)alamin + H2O → Adenosylcobalamin + Phosphate + Diphosphate  (cytosol)

50. 3,4-Dihydroxy-2-butanone-4-phosphate synthase, EC 4.1.99.12
   D-Ribulose 5-phosphate → 3,4-dihydroxy-2-butanone 4-phosphate + Formate + H+  (cytosol)
   Genes: WP_021104271.1

51. Riboflavin synthase, EC 2.5.1.78
   4-(1-D-Ribitylamino)-5-aminouracil + 3,4-dihydroxy-2-butanone 4-phosphate → 6,7-Dimethyl-8-(1-D-ribityl)lumazine + 2 H2O + Phosphate  (cytosol)
   Genes: ribH and WP_036977996.1

52. Riboflavin synthase, EC 2.5.1.9
   2 6,7-Dimethyl-8-(1-D-ribityl)lumazine → 4-(1-D-Ribitylamino)-5-aminouracil + Riboflavin  (cytosol)
   Genes: ribH and WP_036977996.1

53. Riboflavin kinase, EC 2.7.1.26
   ATP + Riboflavin → ADP + FMN + H+  (cytosol)
   Genes: WP_021103317.1 or WP_021104669.1

54. FMN adenylyltransferase, EC 2.7.7.2
   ATP + FMN + H+ → FAD + Diphosphate  (cytosol)
   Genes: WP_021104669.1

55. Erythrose 4-phosphate dehydrogenase, EC 1.2.1.72
   D-Erythrose 4-phosphate + H2O + NAD+ ⇌ 4-Phospho-D-erythronate + 2 H+ + NADH  (cytosol)
   Genes: gap

56. Erythronate 4-phosphate (4per) dehydrogenase, EC 1.1.1.290
   4-Phospho-D-erythronate + NAD+ ⇌ H+ + NADH + 2-Oxo-3-hydroxy-4-phosphobutanoate  (cytosol)

57. FAD reductase, EC 1.5.1.45
   FAD + H+ + NADH → FADH2 + NAD+  (cytosol)
   Genes: WP_021103915.1 or WP_021104439.1

58. GDP diphosphokinase, EC 2.7.6.5
   ATP + GDP → AMP + H+ + Guanosine 3',5'-bis(diphosphate)  (cytosol)

59. Guanosine-3',5'-bis(diphosphate) 3'-diphosphatase, EC 3.1.7.2
   H2O + Guanosine 3',5'-bis(diphosphate) → GDP + Diphosphate  (cytosol)
   Genes: WP_036978669.1

60. Glutathione oxidoreductase, EC 1.8.1.7
   Oxidized glutathione + H+ + NADPH ⇌ 2 Reduced glutathione + NADP+  (cytosol)
   Genes: WP_081672502.1

61. GTP cyclohydrolase I, EC 3.5.4.16
   GTP + H2O → 2-Amino-4-hydroxy-6-(erythro-1,2,3-trihydroxypropyl)dihydropteridine triphosphate + Formate + H+  (cytosol)
   Genes: WP_081672492.1

62. Dihydroneopterin triphosphate pyrophosphatase, EC 3.6.1.67
   2-Amino-4-hydroxy-6-(erythro-1,2,3-trihydroxypropyl)dihydropteridine triphosphate + H2O → Dihydroneopterin monophosphate + H+ + Diphosphate  (cytosol)
   Genes: WP_021104572.1 or WP_081659125.1 or WP_081672437.1

63. Dihydroneopterin monophosphate dephosphorylase, EC 3.6.1.-
   Dihydroneopterin monophosphate + H2O → Dihydroneopterin + Phosphate  (cytosol)
   Genes: WP_021103733.1 or WP_021104572.1 or WP_081672437.1

64. Dihydroneopterin aldolase reversible, EC 4.1.2.25
   Dihydroneopterin ⇌ 6-hydroxymethyl dihydropterin + Glycolaldehyde  (cytosol)
   Genes: WP_036956994.1

65. 6-hydroxymethyl-dihydropterin pyrophosphokinase, EC 2.7.6.3
   6-hydroxymethyl dihydropterin + ATP → 6-hydroxymethyl-dihydropterin pyrophosphate + AMP + H+  (cytosol)
   Genes: WP_021104055.1

66. GTP cyclohydrolase II (25drapp), EC 3.5.4.25
   GTP + 3 H2O → 2,5-Diamino-6-(ribosylamino)-4-(3H)-pyrimidinone 5'-phosphate + Formate + 2 H+ + Diphosphate  (cytosol)
   Genes: WP_021104271.1

67. Diaminohydroxyphosphoribosylaminopryrimidine deaminase (25drapp), EC 3.5.4.26
   2,5-Diamino-6-(ribosylamino)-4-(3H)-pyrimidinone 5'-phosphate + H+ + H2O → 5-Amino-6-(5'-phosphoribosylamino)uracil + Ammonium  (cytosol)
   Genes: WP_081672528.1

68. 5-amino-6-(5-phosphoribosylamino)uracil reductase, EC 1.1.1.193
   5-Amino-6-(5'-phosphoribosylamino)uracil + H+ + NADPH → 5-Amino-6-(5'-phosphoribitylamino)uracil + NADP+  (cytosol)
   Genes: WP_081672528.1

69. Pyrimidine phosphatase, EC 3.1.3.-
   5-Amino-6-(5'-phosphoribitylamino)uracil + H2O → 4-(1-D-Ribitylamino)-5-aminouracil + Phosphate  (cytosol)

70. GTP diphosphokinase, EC 2.7.6.5
   ATP + GTP → AMP + Guanosine 3'-diphosphate 5'-triphosphate + H+  (cytosol)
   Genes: WP_021103355.1

71. Guanosine 3'-diphosphate 5'-triphosphate 3'-diphosphatase, EC 3.1.7.2
   Guanosine 3'-diphosphate 5'-triphosphate + H2O → GTP + Diphosphate  (cytosol)
   Genes: WP_036978669.1

72. Hydroxyethylthiazole kinase, EC 2.7.1.50
   4-Methyl-5-(2-hydroxyethyl)-thiazole + ATP → 4-Methyl-5-(2-phosphoethyl)-thiazole + ADP + H+  (cytosol)
   Genes: WP_021104439.1

73. Thiamine-phosphate diphosphorylase, EC 2.5.1.3
   2-Methyl-4-amino-5-hydroxymethylpyrimidine diphosphate + 4-Methyl-5-(2-phosphoethyl)-thiazole + H+ → Diphosphate + Thiamin monophosphate  (cytosol)
   Genes: WP_021103859.1 or WP_021104438.1

74. Thiamine-phosphate kinase, EC 2.7.4.16
   ATP + Thiamin monophosphate → ADP + Thiamine diphosphate  (cytosol)
   Genes: WP_021103498.1

75. Hydroxymethylpyrimidine kinase (ATP), EC 2.7.1.49
   4-Amino-5-hydroxymethyl-2-methylpyrimidine + ATP → 4-Amino-2-methyl-5-phosphomethylpyrimidine + ADP + H+  (cytosol)
   Genes: WP_021103859.1 or WP_021104379.1 or WP_036977132.1

76. Phosphomethylpyrimidine kinase, EC 2.7.4.7
   4-Amino-2-methyl-5-phosphomethylpyrimidine + ATP → 2-Methyl-4-amino-5-hydroxymethylpyrimidine diphosphate + ADP  (cytosol)
   Genes: WP_021103859.1 or WP_021104379.1

77. 2-Methyl-4-amino-5-hydroxymethylpyrimidine diphosphatase
   2-Methyl-4-amino-5-hydroxymethylpyrimidine diphosphate + H2O → 4-Amino-2-methyl-5-phosphomethylpyrimidine + H+ + Phosphate  (cytosol)
   Genes: WP_036977523.1 or WP_081672426.1

78. Isochorismate synthase, EC 5.4.4.2
   Chorismate ⇌ Isochorismate  (cytosol)
   Genes: WP_081672403.1

79. 3-methyl-2-oxobutanoate hydroxymethyltransferase, EC 2.1.2.11
   3-Methyl-2-oxobutanoate + H2O + 5,10-Methylenetetrahydrofolate → 2-Dehydropantoate + 5,6,7,8-Tetrahydrofolate  (cytosol)

80. 2-dehydropantoate 2-reductase, EC 1.1.1.169
   2-Dehydropantoate + H+ + NADPH → NADP+ + (R)-Pantoate  (cytosol)
   Genes: WP_021103186.1 or WP_021103508.1

81. Pantothenate synthase, EC 6.3.2.1
   Beta-Alanine + ATP + (R)-Pantoate → AMP + H+ + (R)-Pantothenate + Diphosphate  (cytosol)
   Genes: WP_021103311.1

82. Pantothenate kinase, EC 2.7.1.33
   ATP + (R)-Pantothenate → D-4'-Phosphopantothenate + ADP + H+  (cytosol)
   Genes: WP_021104938.1

83. Phosphopantothenate-cysteine ligase, EC 6.3.2.5
   D-4'-Phosphopantothenate + CTP + L-Cysteine → N-((R)-4-Phosphopantothenoyl)-L-cysteine + CMP + H+ + Diphosphate  (cytosol)
   Genes: WP_036957402.1

84. Phosphopantothenoylcysteine decarboxylase, EC 4.1.1.36
   N-((R)-4-Phosphopantothenoyl)-L-cysteine + H+ → CO2 + Pantetheine 4'-phosphate  (cytosol)
   Genes: WP_036957402.1

85. Pantetheine-phosphate adenylyltransferase, EC 2.7.7.3
   ATP + H+ + Pantetheine 4'-phosphate → Dephospho-CoA + Diphosphate  (cytosol)
   Genes: coaD

86. Dephospho-CoA kinase, EC 2.7.1.24
   ATP + Dephospho-CoA → ADP + CoA + H+  (cytosol)
   Genes: WP_036978077.1

87. NAD diphosphatase, EC 3.6.1.9
   H2O + NAD+ → AMP + 2 H+ + NMN  (cytosol)
   Genes: WP_051167325.1 or WP_081672435.1

88. Nicotinamide-nucleotide adenylyltransferase, EC 2.7.7.18
   ATP + H+ + NMN → NAD+ + Diphosphate  (cytosol)

89. NAD kinase, EC 2.7.1.23
   ATP + NAD+ → ADP + H+ + NADP+  (cytosol)
   Genes: WP_051167175.1

90. Nicotinic acid mononucleotide pyrophosphorylase, EC 6.3.4.21
   ATP + H2O + Nicotinate + 5-Phospho-alpha-D-ribose 1-diphosphate → ADP + Nicotinate D-ribonucleotide + Phosphate + Diphosphate  (cytosol)
   Genes: WP_021104409.1

91. Octanoate non-lipoylated apo domain ligase
   ATP + H+ + Octanoate (n-C8:0) → AMP + Octanoate (protein bound) + Diphosphate  (cytosol)

92. Lipoate synthase
   [4Fe-4S] iron-sulfur cluster + 2 S-Adenosyl-L-methionine + H+ + NAD+ + Octanoate (protein bound) → [2Fe-2S] iron-sulfur cluster + 2 5'-Deoxyadenosine + 2 Fe2+ + Lipoate (protein bound) + 2 L-Methionine + NADH  (cytosol)
   Genes: WP_021104474.1

93. Biotin synthase
   [2Fe-2S] iron-sulfur cluster + S-Adenosyl-L-methionine + Dethiobiotin → [2Fe-1S] desulfurated iron-sulfur cluster + Biotin + 5'-Deoxyadenosine + H+ + L-Methionine  (cytosol)

94. ISC [2Fe-2S] regeneration
   [2Fe-1S] desulfurated iron-sulfur cluster + IscS with bound sulfur + IscU scaffold protein → 4 H+ + IscS sulfur acceptor protein + IscU with bound [2Fe-2S] cluster  (cytosol)

95. ISC Cysteine desulfuration
   L-Cysteine + IscS sulfur acceptor protein → L-Alanine + IscS with bound sulfur  (cytosol)
   Genes: WP_021103385.1

96. Alanine transaminase
   L-Alanine + Pyridoxal 5'-phosphate → Pyridoxamine 5'-phosphate + Pyruvate  (cytosol)
   Genes: TPCG7_RS01395

97. Hypothetical enyme, EC 3.1.3.74
   H2O + Pyridoxamine 5'-phosphate → Phosphate + Pyridoxamine  (cytosol)
   Genes: WP_021104161.1

98. Pyridoxamine kinase, EC 2.7.1.35
   ATP + Pyridoxamine → ADP + H+ + Pyridoxamine 5'-phosphate  (cytosol)
   Genes: WP_036977132.1

99. Pyridoxamine 5'-phosphate oxidase, EC 1.4.3.5
   H2O + O2 + Pyridoxamine 5'-phosphate → Hydrogen peroxide + Ammonium + Pyridoxal 5'-phosphate  (cytosol)
   Genes: WP_021104222.1

100. D-alanine transaminase
   D-Alanine + Pyridoxal 5'-phosphate → Pyridoxamine 5'-phosphate + Pyruvate  (cytosol)
   Genes: TPCG7_RS01395

101. Pyridoxal 5-phosphate phosphatase, EC 3.1.3.74
   H2O + Pyridoxal 5'-phosphate → Phosphate + Pyridoxal  (cytosol)
   Genes: WP_021103174.1 or WP_021104161.1 or TPCG7_RS08745 or WP_036977523.1 or WP_081672426.1

102. Pyridoxal kinase, EC 2.7.1.35
   ATP + Pyridoxal → ADP + H+ + Pyridoxal 5'-phosphate  (cytosol)
   Genes: WP_036977132.1

103. ISC [2Fe-2S] Synthesis II
   FADH2 + 2 Fe2+ + 2 IscS with bound sulfur + IscU with bound [2Fe-2S] cluster → FAD + 6 H+ + 2 IscS sulfur acceptor protein + IscU with two bound [2Fe-2S] clusters  (cytosol)

104. ISC [4Fe-4S] Reduction
   FADH2 + 2 H+ + IscU with two bound [2Fe-2S] clusters → FAD + IscU with bound [4Fe-4S] cluster  (cytosol)
   Genes: WP_021103079.1

105. ISC [4Fe-4S] Transfer
   4 H+ + IscU with bound [4Fe-4S] cluster → [4Fe-4S] iron-sulfur cluster + IscU scaffold protein  (cytosol)

106. 5'-deoxyadenosine nuclosidase
   5'-Deoxyadenosine + H2O → 5'-deoxyribose + Adenine  (cytosol)
   Genes: WP_036977111.1 or WP_081672414.1

107. Pyridoxine 5-phosphate phosphatase, EC 3.1.3.74
   H2O + Pyridoxine 5'-phosphate → Phosphate + Pyridoxine  (cytosol)
   Genes: WP_021104161.1 or TPCG7_RS08745

108. Pyridoxine kinase, EC 2.7.1.35
   ATP + Pyridoxine → ADP + H+ + Pyridoxine 5'-phosphate  (cytosol)
   Genes: WP_036977132.1

Subsystem: Cofactor and Prosthetic Group Biosynthesis